Arginine and proline metabolism in Streptococcus pyogenes
Subsystem of 1314.999 (emmamglass/PATHGENN), a genome-scale metabolic model of Streptococcus pyogenes. It holds 14 reactions and 15 genes.
The model file names no subsystems; reactions are grouped by the subsystem or pathway that their identifiers have in BiGG, VMH, KEGG or MetaCyc, so a group may be only a fragment of its pathway.
Identifiers like crs:FQB35_12790 are KEGG genes, often of other species, which seem to stand in for this genome's matching genes.

- Creatinine + H2O ⇌ Creatine in the cytosol. Creatinine amidohydrolase (EC 3.5.2.10), encoded by crs:FQB35_12790.
- L-Arginine + H2O → Citrulline + NH3 in the cytosol. ARGININE-DEIMINASE-RXN (EC 3.5.3.6), encoded by stg:MGAS15252_1157.
- Putrescine + Acetyl-CoA → N-Acetylputrescine + CoA + H+ in the cytosol. Acetyl-Coa:Putrescine N-Acetyltransferase (EC 2.3.1.57), encoded by fpe:Ferpe_0689.
- 4-Guanidinobutanamide + H2O → 4-Guanidinobutanoate + NH3 in the cytosol. 4-Guanidinobutanamide amidohydrolase (EC 3.5.1.4), encoded by vei:Veis_0353 or lagg:B0E33_10030 or sph:MGAS10270_Spy0763.
- ATP + L-Glutamate ⇌ ADP + L-Glutamyl 5-phosphate in the cytosol. ATP-L-glutamate 5-phosphotransferase (EC 2.7.2.11), encoded by spi:MGAS10750_Spy1481.
- L-Glutamyl 5-phosphate + NADPH + H+ → L-Glutamate5-semialdehyde + NADP + Phosphate in the cytosol. Glutamate-5-Semialdehyde Dehydrogenase, Glyoxysome (EC 1.2.1.41), encoded by spm:spyM18_1679 or sph:MGAS10270_Spy1488.
- Ornithine → L-Proline + NH3 in the cytosol. L-Ornithine Ammonia-Lyase (Cyclizing; L-Proline-Forming) (EC 4.3.1.12), encoded by car:cauri_1343.
- L-Proline → D-Proline in the cytosol. Proline Racemase (EC 5.1.1.4), encoded by hdi:HDIA_0807.
- NADP + L-Proline ⇌ 1-Pyrroline-5-carboxylate + NADPH + 2 H+ in the cytosol. 1-pyrroline-5-carboxylate reductase (EC 1.5.1.2), encoded by fpla:A4U99_07255 or spm:spyM18_0113.
- NAD + L-Proline ⇌ NADH + 2 H+ + 1-Pyrroline-5-carboxylate in the cytosol. 1-pyrroline-5-carboxylate reductase (EC 1.5.1.2), encoded by fpla:A4U99_07255 or spm:spyM18_0113.
- trans-4-Hydroxy-L-proline + NAD ⇌ 3-Hydroxy-L-1-pyrroline-5-carboxylate + NADH + 2 H+ in the cytosol. HPROa (EC 1.5.1.2), encoded by fpla:A4U99_07255 or spm:spyM18_0113.
- NADP + trans-4-Hydroxy-L-proline ⇌ NADPH + 2 H+ + 3-Hydroxy-L-1-pyrroline-5-carboxylate in the cytosol. L-hydroxyproline dehydrogenase (NADP) (EC 1.5.1.2), encoded by fpla:A4U99_07255 or spm:spyM18_0113.
- Ornithine + Carbamoylphosphate → Phosphate + H+ + Citrulline in the cytosol. Carbamoyl-phosphate:L-ornithine carbamoyltransferase (EC 2.1.3.3), encoded by spy:SPy_1544.
- Allophanate + H2O + 3 H+ → 2 CO2 + 2 NH3 in the cytosol. Urea-1-carboxylate amidohydrolase (EC 3.5.1.54), encoded by ndp:E2C04_14660.